A KEGG organism pathway
Organism: Campylobacter subantarcticus LMG 24377 (Prokaryotes > Bacteria > Campylobacterota > Campylobacter)
Projected from a reference pathway through KEGG orthologs, so not all of it need apply to this organism.

Reactions
  D-Glucose 1-phosphate => UDP-glucose. UTP + D-Glucose 1-phosphate <=> Diphosphate + UDP-glucose (R00289, EC 2.7.7.9). Catalysed by UTP--glucose-1-phosphate uridylyltransferase: galU (CSUB8523_0256).
  D-Glucose 1-phosphate <=> D-Glucose 6-phosphate (R08639, EC 5.4.2.2). Catalysed by phosphomannomutase / phosphoglucomutase: CSUB8523_0266.
  D-Glucose 6-phosphate <=> D-Fructose 6-phosphate (R00771, EC 5.3.1.9). Catalysed by glucose-6-phosphate isomerase: pgi (CSUB8523_0255).

This pathway is Starch and sucrose metabolism - Campylobacter subantarcticus LMG 24377.
KEGG pathway csf00500
Class: Metabolism > Carbohydrate metabolism
